Others in Escherichia coli DEC10E
Subsystem of AGORA2 Escherichia coli DEC10E, a genome-scale metabolic model of Escherichia coli DEC10E, version 2.01. It holds 6 reactions and 8 genes.

reaction | equation | compartment | EC | gene rule | PMID
CRNCDH: Carnityl-CoA dehydratse | L-Carnitinyl-CoA ⇌ crotonobetainyl-CoA + H2O | cytosol | 4.2.1.149 | BE83_RS23090 or WP_000004397.1 | -
DHBS: 2,3-dihydroxybenzoate adenylate synthase | 2,3-Dihydroxybenzoate + ATP + H+ → (2,3-Dihydroxybenzoyl)adenylate + Diphosphate | cytosol | 2.7.7.58 | BE83_RS20175 | -
PARGIH: Protein arginine iminohydrolase | L-Arginyl-Protein + H2O + H+ ⇌ Ammonium + Protein L-citrulline | cytosol | - | BE83_RS20800 | -
PRODTHLOX: NADPH protein-disulfide oxidoreductase | NADP+ + Protein dithiol ⇌ H+ + NADPH + Protein disulfide | cytosol | - | BE83_RS01520 | -
TPRDPCOAS: triphosphoribosyl-dephospho-CoA synthase | ATP + Dephospho-CoA + H+ ⇌ Adenine + 2-(5-triphosphoribosyl)-3-dephospho-CoA | cytosol | - | BE83_RS10360 or WP_001295473.1 | -
TRDOXOX: Peptide-methionine thioredoxin-disulfide S-oxidoreductase | H2O + Peptide-L-methionine + Oxidized thioredoxin ⇌ Peptide-L-methionine (R)-S-oxide + Reduced thioredoxin | cytosol | - | BE83_RS14390 | -